blankName (QuantitativeBiology/ai-hackathon-humangem): C5-branched dibasic acid metabolism
Organism: Homo sapiens
9 reactions and 6 genes.

reaction | equation | compartment | EC | gene rule | PMID
MAR13087 | cis-aconitate + H+ => CO2 + itaconate | mitochondria | 4.1.1.6 | ACOD1 | 23610393, 31548418
MAR08662: Itaconate:CoA ligase (GDP-forming) | CoA + GTP + itaconate <=> GDP + itaconyl-CoA + Pi | mitochondria | 6.2.1.5 | (SUCLG1 and SUCLG2) or (SUCLA2 and SUCLG1) | -
MAR08663: Itaconate:CoA ligase (ADP-forming) | ADP + itaconyl-CoA + Pi <=> ATP + CoA + itaconate | mitochondria | 6.2.1.5 | (SUCLG1 and SUCLG2) or (SUCLA2 and SUCLG1) | -
MAR08664: (3S)-citramalyl-CoA hydro-lyase (itaconyl-CoA-forming) | H2O + itaconyl-CoA => (3S)-citramalyl-CoA | mitochondria | 4.2.1.56 | AUH | 29056341
MAR08665 | (3S)-citramalyl-CoA <=> H2O + mesaconyl-CoA | mitochondria | 4.2.1.56 | - | -
MAR08667 | ADP + mesaconyl-CoA + Pi <=> ATP + CoA + mesaconate | mitochondria | 6.2.1.5 | (SUCLG1 and SUCLG2) or (SUCLA2 and SUCLG1) | -
MAR08668 | CoA + GTP + mesaconate <=> GDP + mesaconyl-CoA + Pi | mitochondria | 6.2.1.5 | (SUCLG1 and SUCLG2) or (SUCLA2 and SUCLG1) | -
MAR08669 | H2O + mesaconyl-CoA => acetyl-CoA + pyruvate | mitochondria | - | - | -
MAR08666: (3S)-citramalyl-CoA pyruvate-lyase (acetyl-CoA-forming) | (3S)-citramalyl-CoA => acetyl-CoA + pyruvate | mitochondria | 4.1.3.25 | CLYBL | 24334609